A KEGG organism pathway
Organism: Synechococcus sp. SynAce01 (Prokaryotes > Bacteria > Cyanobacteriota > Synechococcus)
Genes are placed on KEGG's reference pathway by orthology. The organism may not use every step.

## Reactions
Hexadecanoic acid <=> Palmitoyl-CoA. ATP + Hexadecanoic acid + CoA <=> AMP + Palmitoyl-CoA + Diphosphate (R01280, EC 6.2.1.3). Catalysed by long-chain-fatty-acid---CoA ligase: BM449_09955.
Primary alcohol <=> Aldehyde. Primary alcohol + NAD+ <=> Aldehyde + NADH + H+ (R00623, EC 1.1.1.1). Catalysed by S-(hydroxymethyl)glutathione dehydrogenase / alcohol dehydrogenase: BM449_12640.
Aldehyde <=> Fatty acid. Aldehyde + NAD+ + H2O <=> Fatty acid + NADH + H+ (R00631, EC 1.2.1.3). Catalysed by aldehyde dehydrogenase (NAD+): BM449_03965.

This pathway is Fatty acid degradation - Synechococcus sp. SynAce01.
KEGG pathway syny00071
Class: Metabolism > Lipid metabolism

## Modules complete in this genome
beta-Oxidation, acyl-CoA synthesis (M00086)
